# Amino Sugar and Nucleotide Sugar Metabolism III (SMP0437694)

Organism: Alistipes onderdonkii WAL 8169 = DSM 19147
Category: Metabolite Pathway / Metabolic
Propagated by homology from SMP0000914

## Description
The synthesis of amino sugars and nucleotide sugars starts with the phosphorylation of N-Acetylmuramic acid (MurNac) through its transport from the periplasmic space to the cytoplasm. Once in the cytoplasm, MurNac and water undergo a reversible reaction catalyzed by N-acetylmuramic acid 6-phosphate etherase, producing a D-lactic acid and N-Acetyl-D-Glucosamine 6-phosphate. This latter compound can also be introduced into the cytoplasm through a phosphorylating PTS permase in the inner membrane that allows for the transport of N-Acetyl-D-glucosamine from the periplasmic space. N-Acetyl-D-Glucosamine 6-phosphate can also be obtained from chitin dependent reactions. Chitin is hydrated through a bifunctional chitinase to produce chitobiose. This in turn gets hydrated by a beta-hexosaminidase to produce N-acetyl-D-glucosamine. The latter undergoes an atp dependent phosphorylation leading to the production of N-Acetyl-D-Glucosamine 6-phosphate. N-Acetyl-D-Glucosamine 6-phosphate is then be deacetylated in order to produce Glucosamine 6-phosphate through a N-acetylglucosamine-6-phosphate deacetylase. This compound can either be isomerized or deaminated into Beta-D-fructofuranose 6-phosphate through a glucosamine-fructose-6-phosphate aminotransferase and a glucosamine-6-phosphate deaminase respectively. Glucosamine 6-phosphate undergoes a reversible reaction to glucosamine 1 phosphate through a phosphoglucosamine mutase. This compound is then acetylated through a bifunctional protein glmU to produce a N-Acetyl glucosamine 1-phosphate. N-Acetyl glucosamine 1-phosphate enters the nucleotide sugar synthesis by reacting with UTP and hydrogen ion through a bifunctional protein glmU releasing pyrophosphate and a Uridine diphosphate-N-acetylglucosamine.This compound can either be isomerized into a UDP-N-acetyl-D-mannosamine or undergo a reaction with phosphoenolpyruvic acid through UDP-N-acetylglucosamine 1-carboxyvinyltransferase releasing a phosphate and a UDP-N-Acetyl-alpha-D-glucosamine-enolpyruvate. UDP-N-acetyl-D-mannosamine undergoes a NAD dependent dehydrogenation through a UDP-N-acetyl-D-mannosamine dehydrogenase, releasing NADH, a hydrogen ion and a UDP-N-Acetyl-alpha-D-mannosaminuronate, This compound is then used in the production of enterobacterial common antigens. UDP-N-Acetyl-alpha-D-glucosamine-enolpyruvate is reduced through a NADPH dependent UDP-N-acetylenolpyruvoylglucosamine reductase, releasing a NADP and a UDP-N-acetyl-alpha-D-muramate. This compound is involved in the D-glutamine and D-glutamate metabolism.